One subsystem of AGORA2 Escherichia coli KTE189, a genome-scale metabolic model of Escherichia coli KTE189, version 2.01: 13 reactions and 11 genes.

- ATP + pantetheine <=> ADP + H+ + Pantetheine 4-phosphate in the cytosol. ATP:Pantothenate 4-Phosphotransferase (EC 2.7.1.33), encoded by 1181735.3.4589_7.peg.
- ATP + H+ + Pantetheine 4-phosphate => Dephospho-CoA + Diphosphate in the cytosol. Phosphopantetheine Adenylyltransferase (Ec 2.7.7.3), encoded by 1181735.3.4132_15.peg.
- ATP + Dephospho-CoA => ADP + CoA + H+ in the cytosol. Dephospho Coenzyme A Kinase (EC 2.7.1.24), encoded by 1181735.3.277_12.peg.
- 2-Dehydropantoate <=> 3-methyl-2-oxobutanoate + formaldehyde in the cytosol. 2 dehydropantoate formaldehyde lyase 3 methyl 2 oxobutanoate forming, encoded by A13O_RS20200.
- 3-methyl-2-oxobutanoate + H2O + 5,10-Methylenetetrahydrofolate => 2-Dehydropantoate + 5,6,7,8-Tetrahydrofolate in the cytosol. 3-methyl-2-oxobutanoate hydroxymethyltransferase (EC 2.1.2.11), encoded by 1181735.3.312.peg.
- 2-Dehydropantoate + H+ + NADPH => NADP+ + (R)-Pantoate in the cytosol. 2-dehydropantoate 2-reductase (EC 1.1.1.169), encoded by 1181735.3.589.peg.
- beta-alanine + ATP + (R)-Pantoate => AMP + H+ + (R)-Pantothenate + Diphosphate in the cytosol. pantothenate synthase (EC 6.3.2.1), encoded by 1181735.3.311.peg.
- ATP + (R)-Pantothenate => D-4-Phosphopantothenate + ADP + H+ in the cytosol. Pantothenate Kinase (EC 2.7.1.33), encoded by 1181735.3.4589_7.peg.
- D-4-Phosphopantothenate + ATP + L-cysteine => N-((R)-4-Phosphopantothenoyl)-L-cysteine + AMP + H+ + Diphosphate in the cytosol. Phosphopantothenate-Cysteine Ligase (EC 6.3.2.-, 6.3.2.5), encoded by A13O_RS00805.
- N-((R)-4-Phosphopantothenoyl)-L-cysteine + H+ => CO2 + Pantetheine 4-phosphate in the cytosol. Phosphopantothenoylcysteine Decarboxylase (EC 4.1.1.36), encoded by 1181735.3.4137.peg.
- D-4-Phosphopantothenate + CTP + L-cysteine => N-((R)-4-Phosphopantothenoyl)-L-cysteine + CMP + H+ + Diphosphate in the cytosol. (R)-4-Phosphopantothenate:L-Cysteine Ligase Ec:6.3.2.5, encoded by 1181735.3.4137.peg.
- apoprotein + CoA => acyl carrier protein + H+ + adenosine 3,5-bismonophosphate(4-) in the cytosol. acyl-carrier protein synthase (EC 2.7.8.7), encoded by A13O_RS06330.
- acyl carrier protein + H2O => apoprotein + H+ + Pantetheine 4-phosphate in the cytosol. [acyl-carrier-protein] phosphodiesterase (EC 3.1.4.14), encoded by A13O_RS17575.

Genes: A13O_RS20200, A13O_RS06330, A13O_RS17575, 1181735.3.277_12.peg, 1181735.3.589.peg, 1181735.3.312.peg, 1181735.3.311.peg, 1181735.3.4589_7.peg, 1181735.3.4137.peg, A13O_RS00805, 1181735.3.4132_15.peg

Subsystem: CoA synthesis